One subsystem of JX_bin_27_pep (JianfengLiu1/Biohydrogen_GEMs_iMeta), a genome-scale metabolic model of an organism or community that the file does not name: 14 reactions and 12 genes.
The model file names no subsystems; reactions are grouped by the subsystem or pathway that their identifiers have in BiGG, VMH, KEGG or MetaCyc, so a group may be only a fragment of its pathway.

- Aminoacetone + H+ + NADH <=> 1-Aminopropan-2-ol + NAD+ in the cytosol. Aminopropanol dehydrogenase reversible (EC 1.1.1.75, 2.3.1.37), no gene assigned.
- L-Aspartate + ATP <=> 4-Phospho-L-aspartate + ADP in the cytosol. Aspartate kinase (EC 2.7.2.4), no gene assigned.
- L-Aspartate 4-semialdehyde + NADP+ + Phosphate <=> 4-Phospho-L-aspartate + H+ + NADPH in the cytosol. Aspartate-semialdehyde dehydrogenase (EC 1.2.1.11), encoded by JX_bin_27_GM000839.
- L-Allo-threonine + NADP+ <=> L-2-Amino-3-oxobutanoate + H+ + NADPH in the cytosol. L-allo-threonine dehydrogenase (EC 1.1.1.381), no gene assigned.
- L-Homoserine + NADP+ <=> L-Aspartate 4-semialdehyde + H+ + NADPH in the cytosol. Homoserine dehydrogenase (NADPH) (EC 1.1.1.3), encoded by JX_bin_27_GM000493.
- L-Aspartate 4-semialdehyde + Pyruvate => 2,3-Dihydrodipicolinate + 2 H2O + H+ in the cytosol. Dihydrodipicolinate synthase, encoded by JX_bin_27_GM001089.
- 2,3-Dihydrodipicolinate + H+ + NADPH => NADP+ + 2,3,4,5-Tetrahydrodipicolinate in the cytosol. Dihydrodipicolinate reductase (NADPH) (EC 1.3.1.26), encoded by JX_bin_27_GM001280.
- H2O + Succinyl-CoA + 2,3,4,5-Tetrahydrodipicolinate => CoA + N-Succinyl-2-L-amino-6-oxoheptanedioate in the cytosol. Tetrahydrodipicolinate succinylase (EC 2.3.1.117), no gene assigned.
- 2-Oxoglutarate + N-Succinyl-LL-2,6-diaminoheptanedioate <=> L-Glutamate + N-Succinyl-2-L-amino-6-oxoheptanedioate in the cytosol. Succinyldiaminopimelate transaminase (EC 2.6.1.17), encoded by JX_bin_27_GM000838 or JX_bin_27_GM000843.
- H2O + N-Succinyl-LL-2,6-diaminoheptanedioate => LL-2,6-Diaminoheptanedioate + Succinate in the cytosol. Succinyl-diaminopimelate desuccinylase (EC 3.5.1.18), encoded by JX_bin_27_GM000184 or JX_bin_27_GM000307.
- LL-2,6-Diaminoheptanedioate <=> Meso-2,6-Diaminoheptanedioate in the cytosol. Diaminopimelate epimerase (EC 5.1.1.7), encoded by JX_bin_27_GM000837.
- Meso-2,6-Diaminoheptanedioate + H+ => CO2 + L-Lysine in the cytosol. Diaminopimelate decarboxylase (EC 4.1.1.20), encoded by JX_bin_27_GM000836.
- L-Threonine => Acetaldehyde + Glycine in the cytosol. Threonine aldolase (EC 4.1.2.48, 4.1.2.5), encoded by JX_bin_27_GM000856 or JX_bin_27_GM001327.
- L-Allo-threonine => Acetaldehyde + Glycine in the cytosol. L-allo-Threonine Aldolase, encoded by JX_bin_27_GM000856 or JX_bin_27_GM001327.

Genes: JX_bin_27_GM000839, JX_bin_27_GM000836, JX_bin_27_GM000837, JX_bin_27_GM001280, JX_bin_27_GM001089, JX_bin_27_GM000493, JX_bin_27_GM000184, JX_bin_27_GM000307, JX_bin_27_GM000838, JX_bin_27_GM000843, JX_bin_27_GM000856, JX_bin_27_GM001327

Subsystem: Threonine and Lysine Metabolism